Glycine, serine, alanine, and threonine metabolism in Latilactobacillus curvatus
Subsystem of Latilactobacillus_curvatus_ELA204029_testmultiplegenomes (TheMEMOLab/SalmonMicrobialGenomeAtlas_SMGA), a genome-scale metabolic model of Latilactobacillus curvatus. It holds 7 reactions and 10 genes.

reaction | equation | compartment | EC | gene rule | PMID
ASAD: aspartate-semialdehyde dehydrogenase | L-Aspartate 4-semialdehyde + NADP+ + phosphate <-> 4-Phospho-L-aspartate + H+ + NADPH | cytosol | 1.2.1.11 | Latilactobacillus_curvatus_ELA204029__testmultiplegenomes.RAST.CDS.1747 | -
ASPK: aspartate kinase | L-aspartate + ATP <-> 4-Phospho-L-aspartate + ADP | cytosol | 2.7.2.4 | Latilactobacillus_curvatus_ELA204029__testmultiplegenomes.RAST.CDS.1755 | -
CHOLD: choline dehydrogenase | Choline + NAD+ -> betaine aldehyde + H+ + NADH | cytosol | 1.1.1, 1.1.1.1 | Latilactobacillus_curvatus_ELA204029__testmultiplegenomes.RAST.CDS.380 or Latilactobacillus_curvatus_ELA204029__testmultiplegenomes.RAST.CDS.142 or Latilactobacillus_curvatus_ELA204029__testmultiplegenomes.RAST.CDS.282 | -
GCCb: glycine cleavage complex | S-Aminomethyldihydrolipoylprotein + 5,6,7,8-Tetrahydrofolate -> Dihydrolipolprotein + 5,10-Methylenetetrahydrofolate + Ammonium | cytosol | 2.1.2.10 | Latilactobacillus_curvatus_ELA204029__testmultiplegenomes.RAST.CDS.580 | -
GHMT2r: Glycine Hydroxymethyltransferase, Reversible | L-serine + 5,6,7,8-Tetrahydrofolate <-> Glycine + H2O + 5,10-Methylenetetrahydrofolate | cytosol | 2.1.2.1 | Latilactobacillus_curvatus_ELA204029__testmultiplegenomes.RAST.CDS.597 | -
PGCDr: 3-Phospho-D-glycerateNAD+ 2-oxidoreductase | 3-Phospho-D-glycerate + NAD+ <-> 3-phosphonatooxypyruvate(3-) + H+ + NADH | cytosol | - | Latilactobacillus_curvatus_ELA204029__testmultiplegenomes.RAST.CDS.1862 or Latilactobacillus_curvatus_ELA204029__testmultiplegenomes.RAST.CDS.144 | -
THRD_L: L-Threonine Deaminase | L-threonine -> 2-Oxobutanoate + Ammonium | cytosol | 4.3.1.19 | Latilactobacillus_curvatus_ELA204029__testmultiplegenomes.RAST.CDS.396 | -

Genes: Latilactobacillus_curvatus_ELA204029__testmultiplegenomes.RAST.CDS.1747, Latilactobacillus_curvatus_ELA204029__testmultiplegenomes.RAST.CDS.1755, Latilactobacillus_curvatus_ELA204029__testmultiplegenomes.RAST.CDS.380, Latilactobacillus_curvatus_ELA204029__testmultiplegenomes.RAST.CDS.142, Latilactobacillus_curvatus_ELA204029__testmultiplegenomes.RAST.CDS.282, Latilactobacillus_curvatus_ELA204029__testmultiplegenomes.RAST.CDS.580, Latilactobacillus_curvatus_ELA204029__testmultiplegenomes.RAST.CDS.597, Latilactobacillus_curvatus_ELA204029__testmultiplegenomes.RAST.CDS.1862, Latilactobacillus_curvatus_ELA204029__testmultiplegenomes.RAST.CDS.144, Latilactobacillus_curvatus_ELA204029__testmultiplegenomes.RAST.CDS.396